The Consensus Genome-Scale Metabolic Model of Yeast (cltorrealba/DC_dFBA_Zenteno), a genome-scale metabolic model of Saccharomyces cerevisiae S288C: subsystems with one or two reactions

Transport [e, ce]
1. zymosterol transport (r_1278)
   zymosterol [extracellular] <-> zymosterol [cell envelope]
   Genes: PDR11 [YIL013C] or AUS1 [YOR011W]
   Evidence: PMID 12077145

Ascospore biosynthesis
1. 2,4-dienoyl-CoA reductase (trans-2,trans-4-dodecadienoyl-CoA) (r_2303), EC 1.3.1.34
   H+ + NADPH + trans-2,trans-4-dodecadienoyl-CoA -> NADP(+) + trans-dodec-3-enoyl-CoA  (peroxisome)
   Genes: SPS19 [YNL202W]
   Evidence: PMID 12697341
2. 2,4-dienoyl-CoA reductase (trans-2,trans-4-tetradecadienoyl-CoA) (r_2304), EC 1.3.1.34
   H+ + NADPH + trans-2,trans-4-tetradecadienoyl-CoA -> NADP(+) + trans-tetradec-3-enoyl-CoA  (peroxisome)
   Genes: SPS19 [YNL202W]
   Evidence: PMID 12697341

Superoxide metabolism
1. superoxide:superoxide oxidoreductase (r_4190), EC 1.15.1.1
   2 H+ + 2 superoxide -> hydrogen peroxide + oxygen  (mitochondrion)
   Genes: SOD2 [YHR008C]
   Note: added after new annotation (PR #142) | rxnDirection curated (PR #227)
2. superoxide:superoxide oxidoreductase (r_4270), EC 1.15.1.1
   2 H+ + 2 superoxide -> hydrogen peroxide + oxygen  (cytoplasm)
   Genes: SOD1 [YJR104C]
   Note: added after new annotation (PR #142) | rxnDirection curated (PR #227)

Transport [m, v]
1. Zinc transporter YKE4 (r_4195)
   Zn(2+) [mitochondrion] <-> Zn(2+) [vacuole]
   Genes: ZRC1 [YMR243C] or COT1 [YOR316C]
   Note: added after new annotation (PR #142)

Other
1. Benzil reductase ((S)-benzoin forming) IRC24 (EC 1.1.1.320) (Increased recombination centers protein 24) (r_4198)
   NADP(+) + (S)-benzoin <-> H+ + NADPH + benzil  (cytoplasm)
   Genes: IRC24 [YIR036C]
   Note: added after new annotation (PR #142)
2. Acylamide aminohydrolase (r_4231), EC 3.5.1.4
   H2O + Benzamide <-> ammonium + Benzoate  (cytoplasm)
   Genes: AMD2 [YDR242W]
   Note: added after new annotation (PR #142)

Threonylcarbamoyladenosine metabolism
1. ATP:L-threonyl,bicarbonate adenylyltransferase (r_4247), EC 2.7.7.87
   ATP + bicarbonate + L-threonine -> diphosphate + H2O + L-Threonylcarbamoyladenylate  (cytoplasm)
   Genes: SUA5 [YGL169W]
   Note: added after new annotation (PR #142)

Peptidyl-diphthamide biosynthetic process
1. diphthine:ammonia ligase (AMP-forming) (r_4278), EC 6.3.1.14
   ammonium + ATP + Peptide diphthine -> AMP + diphosphate + H+ + Peptide diphthamide  (cytoplasm)
   Genes: DPH6 [YLR143W]
   Note: added after new annotation (PR #142)

DNA repair
1. 8-oxo-dGTP diphosphohydrolase (r_4279), EC 3.6.1.55
   H2O + 8-oxo-dGTP -> diphosphate + H+ + 8-oxo-dGMP  (peroxisome)
   Genes: PCD1 [YLR151C]
   Note: added after new annotation (PR #142) | model.S(608,3642) curated (PR #222) | rxnDirection curated (PR #227)

Ascorbate and aldarate metabolism
1. D-Glucuronolactone:NAD+ oxidoreductase (r_4296), EC 1.2.1.3
   2 H2O + NAD + D-Glucuronolactone -> 3 H+ + NADH + D-Glucarate  (cytoplasm)
   Genes: HFD1 [YMR110C]
   Note: added after new annotation (PR #142) | rxnDirection curated (PR #227)
2. 4-Trimethylammoniobutanal:NAD+ 1-oxidoreductase; 4-Trimethylammoniobutanal:NAD+ oxidoreductase (r_4297), EC 1.2.1.3
   H2O + NAD + 4-Trimethylammoniobutanal <-> 2 H+ + NADH + 4-Trimethylammoniobutanoate  (cytoplasm)
   Genes: HFD1 [YMR110C]
   Note: added after new annotation (PR #142) | model.S(601,3658) curated (PR #222)

Insect hormone biosynthesis
1. farnesal:NAD+ oxidoreductase (r_4307), EC 1.2.1.3
   H2O + NAD + 2-trans,6-trans-Farnesal <-> 2 H+ + NADH + Farnesoic acid  (cytoplasm)
   Genes: HFD1 [YMR110C]
   Note: added after new annotation (PR #142) | model.S(601,3668) curated (PR #222)

Taurine and hypotaurine metabolism
1. alkaline phosphatase (r_4351), EC 3.1.3.-
   H2O + cysteamine S-phosphate -> phosphate + cysteamine  (cytoplasm)
   Note: added after the Biolog update (PR #149); rhea:37251;cysteamine S-phosphate_P Source
2. Cysteamine:oxygen oxidoreductase (r_4353), EC 1.13.11.19
   oxygen + cysteamine -> H+ + hypotaurine  (cytoplasm)
   Note: added after the Biolog update (PR #149); rhea:14409;cysteamine S-phosphate_P Source

Transport between c and e
1. heme a transport, cytoplasm-extracellular (r_4779)
   heme a [cytoplasm] <-> heme a [extracellular]